Core_model_1_0_0_alpha (Subasree514/Flux_Simulations): &beta
Organism: an organism or community that the file does not name
4 reactions.

1. 3-HYDROXYPROPIONATE-DEHYDROGENASE-RXN:NIL, EC 1.1.1.59
   3-HYDROXY-PROPIONATE + NAD => H+ + MALONATE-S-ALD + NADH  (mitochondrion)

2. PROPCOASYN-RXN:NIL, EC 1.3.99.3
   NAD + PROPIONYL-COA => H+ + NADH + ACRYLYL-COA  (peroxisome)

3. RXN-6383:NIL, EC 4.2.1.17
   3-HYDROXY-PROPIONYL-COA <=> H2O + 4 H+ + ACRYLYL-COA  (peroxisome)

4. RXN-6384:NIL, EC 3.1.2.4
   3-HYDROXY-PROPIONYL-COA + H2O => 5 H+ + 3-HYDROXY-PROPIONATE + CO-A  (peroxisome)